Reactions with no subsystem in Acinetobacter baumannii Canada BC1
Subsystem of AGORA2 Acinetobacter baumannii Canada BC1, a genome-scale metabolic model of Acinetobacter baumannii Canada BC1, version 2.01. It holds 19 reactions and 7 genes.

1. ATP synthase (four protons for one ATP), periplasmatic
   ADP [cytosol] + 4 H+ [periplasm] + phosphate [cytosol] => ATP [cytosol] + H2O [cytosol] + 3 H+ [cytosol]

2. cytochrome oxidase bd (ubiquinol-8: 2 protons), periplasmatic
   2 H+ [cytosol] + 0.5 O2 [cytosol] + Ubiquinol-8 [cytosol] => H2O [cytosol] + 2 H+ [periplasm] + Ubiquinone-8 [cytosol]

3. FMNH2-dependent monooxygenase, EC 1.14.14.5
   Reduced FMN + Isethionic acid + O2 => FMN + glycolaldehyde + H2O + H+ + Sulfite  (cytosol)
   Genes: ACINCANBC1_RS07380

4. FMNH2-dependent monooxygenase (methanesulfonate), EC 1.14.14.34, 1.14.14.5, 1.14.14.
   Reduced FMN + methanesulfonate + O2 => formaldehyde + FMN + H2O + H+ + Sulfite  (cytosol)
   Genes: ACINCANBC1_RS07380

5. FMNH2-dependent monooxygenase (ethanesulfonate)
   ethanesulfonate + Reduced FMN + O2 => Acetaldehyde + FMN + H2O + H+ + Sulfite  (cytosol)
   Genes: ACINCANBC1_RS07380

6. FMNH2-dependent monooxygenase (butanesulfonate), EC 1.14.14.5
   butanesulfonate + Reduced FMN + O2 => Butanal + FMN + H2O + H+ + Sulfite  (cytosol)
   Genes: ACINCANBC1_RS07380

7. FMN-dependent monooxygenase (hexanesulfonate)
   Reduced FMN + hexanesulfonate + O2 => FMN + H2O + H+ + hexanal + Sulfite  (cytosol)
   Genes: ACINCANBC1_RS07380

8. FMNH2-dependent monooxygenase (sulfoacetate)
   Reduced FMN + O2 + sulfoacetate => FMN + glyoxylate + H2O + H+ + Sulfite  (cytosol)
   Genes: ACINCANBC1_RS07380

9. ferredoxin oxidoreductase, EC 1.18.1.2
   Reduced ferredoxin + NADP+ <=> Oxidized ferredoxin + H+ + NADPH  (cytosol)
   Genes: ACINCANBC1_RS23120 or ACINCANBC1_RS06725

10. hydrogenase (ubiquinone-8: 2 protons), periplasmatic
   Hydrogen [cytosol] + 2 H+ [cytosol] + Ubiquinone-8 [cytosol] => 2 H+ [periplasm] + Ubiquinol-8 [cytosol]

11. NADH dehydrogenase (ubiquinone-8 ), EC 1.6.5.3
   H+ + NADH + Ubiquinone-8 => NAD+ + Ubiquinol-8  (cytosol)
   Genes: ACINCANBC1_RS17895 or ACINCANBC1_RS21250

12. NADH dehydrogenase (ubiquinone-8 & 3.5 protons), periplasmatic
   4.5 H+ [cytosol] + NADH [cytosol] + Ubiquinone-8 [cytosol] => 3.5 H+ [periplasm] + NAD+ [cytosol] + Ubiquinol-8 [cytosol]

13. NADH dehydrogenase (demethylmenaquinone-8 & 0 protons), EC 1.6.5.3
   2-Demethylmenaquinone 8 + H+ + NADH => 2-Demethylmenaquinol 8 + NAD+  (cytosol)
   Genes: ACINCANBC1_RS21250 or ACINCANBC1_RS17895

14. nitrite Reductase (NADH), EC 1.7.1.15
   5 H+ + 3 NADH + Nitrite => 2 H2O + 3 NAD+ + Ammonium  (cytosol)
   Genes: 903924.3.2608_49.peg or 903924.3.2609_49.peg

15. Nitrite reductase (NADP), EC 1.7.1.4
   5 H+ + 3 NADPH + Nitrite => 2 H2O + 3 NADP+ + Ammonium  (cytosol)
   Genes: 903924.3.2608_49.peg or 903924.3.2609_49.peg

16. Cytochrome oxidase, proton pump (Menaquinol), periplasmatic
   4 H+ [cytosol] + Menaquinol 8 [cytosol] + 0.5 O2 [cytosol] => H2O [cytosol] + 4 H+ [periplasm] + Menaquinone 8 [cytosol]

17. NADH dehydrogenase (menaquinone-8 & 0 protons), EC 1.6.5.3
   H+ + Menaquinone 8 + NADH => Menaquinol 8 + NAD+  (cytosol)
   Genes: ACINCANBC1_RS17895 or ACINCANBC1_RS21250

18. cytochrome oxidase bd (menaquinol-8: 2 protons), periplasmatic
   2 H+ [cytosol] + Menaquinol 8 [cytosol] + 0.5 O2 [cytosol] => H2O [cytosol] + 2 H+ [periplasm] + Menaquinone 8 [cytosol]

19. bio1
   0.0030965 10-Formyltetrahydrofolate + 0.0030965 2-Demethylmenaquinone 8 + 0.0030965 5-Methyltetrahydrofolate + 0.0030965 acyl carrier protein + 0.025011 Peptidoglycan polymer (n subunits) + 0.0030965 Adenosylcobalamin + 0.42793 L-alanine + 0.0030965 S-Adenosyl-L-methionine + 0.2467 L-arginine + 0.20083 L-asparagine + 0.20083 L-aspartate + 40.1102 ATP + 0.0030965 calcium(2+) + 0.0030965 Chloride + 0.010648 cardiolipin (tetraoctadecanoyl, n-C18:0) + 0.010648 cardiolipin (14-methyl-hexadecanoyl, anteiso-C17) + 0.010648 cardiolipin (15-methyl-hexadecanoyl, iso-C17) + 0.0030965 CoA + 0.0030965 Co2+ + 0.025011 core oligosaccharide lipid A + 0.084104 CTP + 0.0030965 Cu2+ + 0.076147 L-cysteine + 0.019515 dATP + 0.01253 dCTP + 0.01253 dGTP + DNA replication + 0.02504 dTDP-L-rhamnose + 0.019515 dTTP + 0.0030965 FAD + 0.0030965 Fe2+ + 0.0030965 Fe3+ + 0.21909 L-glutamine + 0.21909 L-glutamate + 0.50987 Glycine + 0.0030965 Reduced glutathione + 0.13541 GTP + 35.5403 H2O + 0.079264 L-histidine + 0.2418 L-isoleucine + 0.0030965 potassium + 0.02504 KDO(2)-lipid IV(A) with laurate + 0.37539 L-leucine + 0.28544 L-lysine + 0.1278 L-methionine + 0.0030965 magnesium + 0.0030965 Mn2+ + 0.0030965 Menaquinone 8 + 0.0030965 NAD+ + 0.0030965 NADP+ + 0.010648 phosphatidylethanolamine (dioctadecanoyl, n-C18:0) + 0.010648 Phosphatidylethanolamine (14-methyl-hexadecanoyl, anteiso-C17) + 0.010648 Phosphatidylethanolamine (15-methyl-hexadecanoyl, iso-C17) + 0.010648 Phosphatidylglycerol (dioctadecanoyl, n-C18:0) + 0.010648 Phosphatidylglycerol (14-methyl-hexadecanoyl, anteiso-C17) + 0.010648 Phosphatidylglycerol (15-methyl-hexadecanoyl, iso-C17) + 0.15452 L-phenylalanine + 0.0030965 Protoheme + 0.18435 L-proline + Protein biosynthesis + 0.0030965 Putrescine + 0.0030965 Pyridoxal 5-phosphate + 0.0030965 Ubiquinone-8 + 0.0030965 Riboflavin + RNA transcription + 0.17946 L-serine + 0.0030965 Siroheme + 0.0030965 sulfate + 0.0030965 Spermidine + 0.0030965 5,6,7,8-Tetrahydrofolate + 0.0030965 Thiamine diphosphate + 0.21107 L-threonine + 0.047202 L-tryptophan + 0.12068 L-tyrosine + 0.025011 Undecaprenyl diphosphate + 0.090832 UTP + 0.35223 L-valine + 0.0030965 Zinc => 0.025011 Peptidoglycan polymer (n-1 subunits) + 40 ADP + 0.0030965 apoprotein + Produced biomass + 0.0030965 Cobinamide + 0.0030965 5,6-Dimethylbenzimidazole + 40 H+ + 39.9969 phosphate + 0.48461 Diphosphate  (cytosol)

Genes: ACINCANBC1_RS07380, ACINCANBC1_RS23120, ACINCANBC1_RS06725, ACINCANBC1_RS17895, ACINCANBC1_RS21250, 903924.3.2608_49.peg, 903924.3.2609_49.peg